Aminoacyl-tRNA biosynthesis - Corynebacterium pseudotuberculosis 1/06-A
KEGG pathway cod00970
Organism: Corynebacterium pseudotuberculosis 1/06-A (Prokaryotes > Bacteria > Actinomycetota > Corynebacterium)
Derived from the reference map by orthology, which does not show that the pathway is active here.
Class: Genetic Information Processing > Translation

Reactions
  L-Tyrosine => L-Tyrosyl-tRNA(Tyr). ATP + L-Tyrosine + tRNA(Tyr) <=> AMP + Diphosphate + L-Tyrosyl-tRNA(Tyr) (R02918, EC 6.1.1.1). Catalysed by tyrosyl-tRNA synthetase: tyrS (Cp106_0943).
  L-Alanine => L-Alanyl-tRNA. ATP + L-Alanine + tRNA(Ala) <=> AMP + Diphosphate + L-Alanyl-tRNA (R03038, EC 6.1.1.7). Catalysed by alanyl-tRNA synthetase: alaS (Cp106_1130).
  L-Arginine => L-Arginyl-tRNA(Arg). ATP + L-Arginine + tRNA(Arg) <=> AMP + Diphosphate + L-Arginyl-tRNA(Arg) (R03646, EC 6.1.1.19). Catalysed by arginyl-tRNA synthetase: argS (Cp106_0814).
  L-Asparaginyl-tRNA(Asn) => L-Aspartyl-tRNA(Asn). L-Asparaginyl-tRNA(Asn) + L-Glutamate + Orthophosphate + ADP <=> L-Aspartyl-tRNA(Asn) + L-Glutamine + ATP + H2O (R04212, EC 6.3.5.6). Catalysed by aspartyl-tRNA(Asn)/glutamyl-tRNA(Gln) amidotransferase subunit A: gatA (Cp106_0856); aspartyl-tRNA(Asn)/glutamyl-tRNA(Gln) amidotransferase subunit B: gatB (Cp106_0865); aspartyl-tRNA(Asn)/glutamyl-tRNA(Gln) amidotransferase subunit C: gatC (Cp106_0855).
  L-Cysteine => L-Cysteinyl-tRNA(Cys). ATP + L-Cysteine + tRNA(Cys) <=> AMP + Diphosphate + L-Cysteinyl-tRNA(Cys) (R03650, EC 6.1.1.16). Catalysed by cysteinyl-tRNA synthetase: cysS (Cp106_1715).
  Glutaminyl-tRNA => L-Glutamyl-tRNA(Gln). Glutaminyl-tRNA + L-Glutamate + Orthophosphate + ADP <=> L-Glutamyl-tRNA(Gln) + L-Glutamine + ATP + H2O (R03905, EC 6.3.5.7). Catalysed by aspartyl-tRNA(Asn)/glutamyl-tRNA(Gln) amidotransferase subunit A: gatA; aspartyl-tRNA(Asn)/glutamyl-tRNA(Gln) amidotransferase subunit B: gatB; aspartyl-tRNA(Asn)/glutamyl-tRNA(Gln) amidotransferase subunit C: gatC.
  Glycine => Glycyl-tRNA(Gly). ATP + Glycine + tRNA(Gly) <=> AMP + Diphosphate + Glycyl-tRNA(Gly) (R03654, EC 6.1.1.14). Catalysed by glycyl-tRNA synthetase: glyS (Cp106_1478).
  L-Histidine => L-Histidyl-tRNA(His). ATP + L-Histidine + tRNA(His) <=> AMP + Diphosphate + L-Histidyl-tRNA(His) (R03655, EC 6.1.1.21). Catalysed by histidyl-tRNA synthetase: hisS (Cp106_1144).
  L-Isoleucine => L-Isoleucyl-tRNA(Ile). ATP + L-Isoleucine + tRNA(Ile) <=> AMP + Diphosphate + L-Isoleucyl-tRNA(Ile) (R03656, EC 6.1.1.5). Catalysed by isoleucyl-tRNA synthetase: ileS (Cp106_1364).
  L-Leucine => L-Leucyl-tRNA. ATP + L-Leucine + tRNA(Leu) <=> AMP + Diphosphate + L-Leucyl-tRNA (R03657, EC 6.1.1.4). Catalysed by leucyl-tRNA synthetase: leuS (Cp106_2005).
  L-Lysine => L-Lysyl-tRNA. ATP + L-Lysine + tRNA(Lys) <=> AMP + Diphosphate + L-Lysyl-tRNA (R03658, EC 6.1.1.6). Catalysed by lysyl-tRNA synthetase, class II: lysS (Cp106_1736), lysS1 (Cp106_1883).
  L-Methionine => L-Methionyl-tRNA. ATP + L-Methionine + tRNA(Met) <=> AMP + Diphosphate + L-Methionyl-tRNA (R03659, EC 6.1.1.10). Catalysed by methionyl-tRNA synthetase: metG (Cp106_0665).
  L-Methionyl-tRNA + 10-Formyltetrahydrofolate <=> Tetrahydrofolate + N-Formylmethionyl-tRNA (R03940, EC 2.1.2.9). Catalysed by methionyl-tRNA formyltransferase: fmt (Cp106_1101).
  L-Phenylalanine => L-Phenylalanyl-tRNA(Phe). ATP + L-Phenylalanine + tRNA(Phe) <=> AMP + Diphosphate + L-Phenylalanyl-tRNA(Phe) (R03660, EC 6.1.1.20). Catalysed by phenylalanyl-tRNA synthetase alpha chain: pheS (Cp106_0932); phenylalanyl-tRNA synthetase beta chain: pheT (Cp106_0933).
  L-Serine => L-Seryl-tRNA(Ser). ATP + L-Serine + tRNA(Ser) <=> AMP + Diphosphate + L-Seryl-tRNA(Ser) (R03662, EC 6.1.1.11). Catalysed by seryl-tRNA synthetase: serS (Cp106_1931).
  L-Threonine => L-Threonyl-tRNA(Thr). ATP + L-Threonine + tRNA(Thr) <=> AMP + Diphosphate + L-Threonyl-tRNA(Thr) (R03663, EC 6.1.1.3). Catalysed by threonyl-tRNA synthetase: thrS (Cp106_1168).
  L-Tryptophan => L-Tryptophanyl-tRNA(Trp). ATP + L-Tryptophan + tRNA(Trp) <=> AMP + Diphosphate + L-Tryptophanyl-tRNA(Trp) (R03664, EC 6.1.1.2). Catalysed by tryptophanyl-tRNA synthetase: trpS (Cp106_0452).
  L-Valine => L-Valyl-tRNA(Val). ATP + L-Valine + tRNA(Val) <=> AMP + Diphosphate + L-Valyl-tRNA(Val) (R03665, EC 6.1.1.9). Catalysed by valyl-tRNA synthetase: valS (Cp106_1554).
  L-Aspartate => L-Aspartyl-tRNA(Asp). tRNA(Asp) + L-Aspartate + ATP <=> L-Aspartyl-tRNA(Asp) + Diphosphate + AMP (R05577, EC 6.1.1.12). Catalysed by aspartyl-tRNA synthetase: aspS (Cp106_1133).
  L-Glutamate => L-Glutamyl-tRNA(Glu). tRNA(Glu) + L-Glutamate + ATP <=> L-Glutamyl-tRNA(Glu) + Diphosphate + AMP (R05578, EC 6.1.1.17). Catalysed by glutamyl-tRNA synthetase: gltX1 (Cp106_0888).
  L-Serine => L-Seryl-tRNA(Sec). ATP + L-Serine + tRNA(Sec) <=> AMP + Diphosphate + L-Seryl-tRNA(Sec) (R08218, EC 6.1.1.11). Catalysed by seryl-tRNA synthetase: serS.

Other genes on the map
  Cp106_t02: tRNA-Ala [K14218]
  Cp106_t03: tRNA-Ala [K14218]
  Cp106_t37: tRNA-Ala [K14218]
  Cp106_t07: tRNA-Arg [K14219]
  Cp106_t08: tRNA-Arg [K14219]
  Cp106_t27: tRNA-Arg [K14219]
  Cp106_t46: tRNA-Arg [K14219]
  Cp106_t47: tRNA-Arg [K14219]
  Cp106_t26: tRNA-Asn [K14220]
  Cp106_t34: tRNA-Asp [K14221]
  Cp106_t35: tRNA-Asp [K14221]
  Cp106_t23: tRNA-Cys [K14222]
  Cp106_t16: tRNA-Gln [K14223]
  Cp106_t18: tRNA-Gln [K14223]
  Cp106_t19: tRNA-Glu [K14224]
  Cp106_t20: tRNA-Glu [K14224]
  Cp106_t33: tRNA-Glu [K14224]
  Cp106_t22: tRNA-Gly [K14225]
  Cp106_t25: tRNA-Gly [K14225]
  Cp106_t30: tRNA-Gly [K14225]
  Cp106_t39: tRNA-Gly [K14225]
  Cp106_t28: tRNA-His [K14226]
  Cp106_t01: tRNA-Ile [K14227]
  Cp106_t04: tRNA-Leu [K14228]
  Cp106_t17: tRNA-Leu [K14228]
  Cp106_t21: tRNA-Leu [K14228]
  Cp106_t38: tRNA-Leu [K14228]
  Cp106_t45: tRNA-Leu [K14228]
  Cp106_t29: tRNA-Lys [K14229]
  Cp106_t32: tRNA-Lys [K14229]
  Cp106_t13: tRNA-Met [K14230]
  Cp106_t15: tRNA-Met [K14230]
  Cp106_t41: tRNA-Met [K14230]
  Cp106_t36: tRNA-Phe [K14231]
  Cp106_t40: tRNA-Pro [K14232]
  Cp106_t44: tRNA-Pro [K14232]
  Cp106_t48: tRNA-Pro [K14232]
  Cp106_t05: tRNA-Ser [K14233]
  Cp106_t06: tRNA-Ser [K14233]
  Cp106_t09: tRNA-Ser [K14233]
  Cp106_t49: tRNA-Ser [K14233]
  Cp106_t10: tRNA-Thr [K14234]
  Cp106_t12: tRNA-Thr [K14234]
  Cp106_t31: tRNA-Thr [K14234]
  Cp106_t14: tRNA-Trp [K14235]
  Cp106_t11: tRNA-Tyr [K14236]
  Cp106_t24: tRNA-Val [K14237]
  Cp106_t42: tRNA-Val [K14237]
  Cp106_t43: tRNA-Val [K14237]
